One subsystem of Flavobacterium_sp_S21_bc17_testmultiplegenomes (TheMEMOLab/SalmonMicrobialGenomeAtlas_SMGA), a genome-scale metabolic model of an organism or community that the file does not name: 127 reactions and 24 genes.

1. anteisopentadecanoyl-1-acylglycerol-3-phosphate O-acyltransferase
   1-anteisopentadecanoyl-sn-glycerol 3-phosphate (12-methyl-tetradecanoyl, anteiso-C15) + fa4coa,Anteiso-C15:0 CoA Anteisopentadecanoyl-CoA -> CoA + H+ + 1,2-dianteisopentadecanoyl-sn-glycerol 3-phosphate (12-methyl-tetradecanoyl, anteiso-C15)  (cytosol)
   Genes: Flavobacterium_sp._S21_bc17__testmultiplegenomes.RAST.CDS.3388

2. anteisopentadecanoyl-phosphatidate cytidylyltransferase
   CTP + H+ + 1,2-dianteisopentadecanoyl-sn-glycerol 3-phosphate (12-methyl-tetradecanoyl, anteiso-C15) -> CDP-1,2-dianteisopentadecanoylglycerol (12-methyl-tetradecanoyl, anteiso-C15) + Diphosphate  (cytosol)
   Genes: Flavobacterium_sp._S21_bc17__testmultiplegenomes.RAST.CDS.2557

3. anteisopentadecanoyl-CDPdiacylglycerol-serine O-phosphatidyltransferase
   CDP-1,2-dianteisopentadecanoylglycerol (12-methyl-tetradecanoyl, anteiso-C15) + L-serine -> CMP + H+ + Phosphatidylserine (12-methyl-tetradecanoyl, anteiso-C15)  (cytosol)
   Genes: Flavobacterium_sp._S21_bc17__testmultiplegenomes.RAST.CDS.556

4. anteisopentadecanoyl-phosphatidylserine decarboxylase
   H+ + Phosphatidylserine (12-methyl-tetradecanoyl, anteiso-C15) -> CO2 + Phosphatidylethanolamine (12-methyl-tetradecanoyl, anteiso-C15)  (cytosol)
   Genes: Flavobacterium_sp._S21_bc17__testmultiplegenomes.RAST.CDS.2558

5. anteisoheptadecanoyl-1-acylglycerol-3-phosphate O-acyltransferase
   1-anteisoheptadecanoyl-sn-glycerol 3-phosphate (14-methyl-hexadecanoyl, anteiso-C17) + fa12coa,Anteiso-C17:0 CoA Anteisoheptadecanoyl-CoA -> CoA + 1,2-dianteisoheptadecanoyl-sn-glycerol 3-phosphate (14-methyl-hexadecanoyl, anteiso-C17)  (cytosol)
   Genes: Flavobacterium_sp._S21_bc17__testmultiplegenomes.RAST.CDS.3388

6. anteisoheptadecanoyl-phosphatidate cytidylyltransferase
   CTP + H+ + 1,2-dianteisoheptadecanoyl-sn-glycerol 3-phosphate (14-methyl-hexadecanoyl, anteiso-C17) -> CDP-1,2-dianteisoheptadecanoylglycerol (14-methyl-hexadecanoyl, anteiso-C17) + Diphosphate  (cytosol)
   Genes: Flavobacterium_sp._S21_bc17__testmultiplegenomes.RAST.CDS.2557

7. anteisoheptadecanoyl-CDPdiacylglycerol-serine O-phosphatidyltransferase
   CDP-1,2-dianteisoheptadecanoylglycerol (14-methyl-hexadecanoyl, anteiso-C17) + L-serine -> CMP + H+ + Phosphatidylserine (14-methyl-hexadecanoyl, anteiso-C17)  (cytosol)
   Genes: Flavobacterium_sp._S21_bc17__testmultiplegenomes.RAST.CDS.556

8. anteisoheptadecanoyl-phosphatidylserine decarboxylase
   H+ + Phosphatidylserine (14-methyl-hexadecanoyl, anteiso-C17) -> CO2 + Phosphatidylethanolamine (14-methyl-hexadecanoyl, anteiso-C17)  (cytosol)
   Genes: Flavobacterium_sp._S21_bc17__testmultiplegenomes.RAST.CDS.2558

9. isotetradecanoyl-1-acylglycerol-3-phosphate O-acyltransferase
   1-isotetradecanoyl-sn-glycerol 3-phosphate (12-methyl-tridecanoyl, iso-C14) + fa1coa,Iso-C14:0 CoA Isotetradecanoyl-CoA -> CoA + H+ + 1,2-diisotetradecanoyl-sn-glycerol 3-phosphate (12-methyl-tridecanoyl, iso-C14)  (cytosol)
   Genes: Flavobacterium_sp._S21_bc17__testmultiplegenomes.RAST.CDS.3388

10. isotetradecanoyl-phosphatidate cytidylyltransferase
   CTP + H+ + 1,2-diisotetradecanoyl-sn-glycerol 3-phosphate (12-methyl-tridecanoyl, iso-C14) -> CDP-1,2-diisotetradecanoylglycerol (12-methyl-tridecanoyl, iso-C14) + Diphosphate  (cytosol)
   Genes: Flavobacterium_sp._S21_bc17__testmultiplegenomes.RAST.CDS.2557

11. isotetradecanoyl-CDPdiacylglycerol-serine O-phosphatidyltransferase
   CDP-1,2-diisotetradecanoylglycerol (12-methyl-tridecanoyl, iso-C14) + L-serine -> CMP + H+ + Phosphatidylserine (12-methyl-tridecanoyl, iso-C14)  (cytosol)
   Genes: Flavobacterium_sp._S21_bc17__testmultiplegenomes.RAST.CDS.556

12. isotetradecanoyl-phosphatidylserine decarboxylase
   H+ + Phosphatidylserine (12-methyl-tridecanoyl, iso-C14) -> CO2 + Phosphatidylethanolamine (12-methyl-tridecanoyl, iso-C14)  (cytosol)
   Genes: Flavobacterium_sp._S21_bc17__testmultiplegenomes.RAST.CDS.2558

13. isopentadecanoyl-1-acylglycerol-3-phosphate O-acyltransferase
   1-isopentadecanoyl-sn-glycerol 3-phosphate (13-methyl-tetradecanoyl, iso-C15) + fa3coa,Iso-C15:0 CoA Isopentadecanoyl-CoA -> CoA + H+ + 1,2-diisopentadecanoyl-sn-glycerol 3-phosphate (13-methyl-tetradecanoyl, iso-C15)  (cytosol)
   Genes: Flavobacterium_sp._S21_bc17__testmultiplegenomes.RAST.CDS.3388

14. isopentadecanoyl-phosphatidate cytidylyltransferase
   CTP + H+ + 1,2-diisopentadecanoyl-sn-glycerol 3-phosphate (13-methyl-tetradecanoyl, iso-C15) -> CDP-1,2-diisopentadecanoylglycerol (13-methyl-tetradecanoyl, iso-C15) + Diphosphate  (cytosol)
   Genes: Flavobacterium_sp._S21_bc17__testmultiplegenomes.RAST.CDS.2557

15. isopentadecanoyl-CDPdiacylglycerol-serine O-phosphatidyltransferase
   CDP-1,2-diisopentadecanoylglycerol (13-methyl-tetradecanoyl, iso-C15) + L-serine -> CMP + H+ + Phosphatidylserine (13-methyl-tetradecanoyl, iso-C15)  (cytosol)
   Genes: Flavobacterium_sp._S21_bc17__testmultiplegenomes.RAST.CDS.556

16. isopentadecanoyl-phosphatidylserine decarboxylase
   H+ + Phosphatidylserine (13-methyl-tetradecanoyl, iso-C15) -> CO2 + Phosphatidylethanolamine (13-methyl-tetradecanoyl, iso-C15)  (cytosol)
   Genes: Flavobacterium_sp._S21_bc17__testmultiplegenomes.RAST.CDS.2558

17. isohexadecanoyl-1-acylglycerol-3-phosphate O-acyltransferase
   1-isohexadecanoyl-sn-glycerol 3-phosphate (14-methyl-pentadecanoyl, iso-C16) + fa6coa,Iso-C16:0 CoA Isohexadecanoyl-CoA -> CoA + H+ + 1,2-diisohexadecanoyl-sn-glycerol 3-phosphate (14-methyl-pentadecanoyl, iso-C16)  (cytosol)
   Genes: Flavobacterium_sp._S21_bc17__testmultiplegenomes.RAST.CDS.3388

18. isohexadecanoyl-phosphatidate cytidylyltransferase
   CTP + H+ + 1,2-diisohexadecanoyl-sn-glycerol 3-phosphate (14-methyl-pentadecanoyl, iso-C16) -> CDP-1,2-diisohexadecanoylglycerol (14-methyl-pentadecanoyl, iso-C16) + Diphosphate  (cytosol)
   Genes: Flavobacterium_sp._S21_bc17__testmultiplegenomes.RAST.CDS.2557

19. isohexadecanoyl-CDPdiacylglycerol-serine O-phosphatidyltransferase
   CDP-1,2-diisohexadecanoylglycerol (14-methyl-pentadecanoyl, iso-C16) + L-serine -> CMP + H+ + Phosphatidylserine (14-methyl-pentadecanoyl, iso-C16)  (cytosol)
   Genes: Flavobacterium_sp._S21_bc17__testmultiplegenomes.RAST.CDS.556

20. isohexadecanoyl-phosphatidylserine decarboxylase
   H+ + Phosphatidylserine (14-methyl-pentadecanoyl, iso-C16) -> CO2 + Phosphatidylethanolamine (14-methyl-pentadecanoyl, iso-C16)  (cytosol)
   Genes: Flavobacterium_sp._S21_bc17__testmultiplegenomes.RAST.CDS.2558

21. isoheptadecanoyl-1-acylglycerol-3-phosphate O-acyltransferase
   1-isoheptadecanoyl-sn-glycerol 3-phosphate (15-methyl-hexadecanoyl, iso-C17) + fa11coa, Iso-C17:0 CoA Isoheptadecanoyl-CoA -> CoA + 1,2-diisoheptadecanoyl-sn-glycerol 3-phosphate (15-methyl-hexadecanoyl, iso-C17)  (cytosol)
   Genes: Flavobacterium_sp._S21_bc17__testmultiplegenomes.RAST.CDS.3388

22. isoheptadecanoyl-phosphatidate cytidylyltransferase
   CTP + H+ + 1,2-diisoheptadecanoyl-sn-glycerol 3-phosphate (15-methyl-hexadecanoyl, iso-C17) -> CDP-1,2-diisoheptadecanoylglycerol (15-methyl-hexadecanoyl, iso-C17) + Diphosphate  (cytosol)
   Genes: Flavobacterium_sp._S21_bc17__testmultiplegenomes.RAST.CDS.2557

23. isoheptadecanoyl-CDPdiacylglycerol-serine O-phosphatidyltransferase
   CDP-1,2-diisoheptadecanoylglycerol (15-methyl-hexadecanoyl, iso-C17) + L-serine -> CMP + H+ + Phosphatidylserine (15-methyl-hexadecanoyl, iso-C17)  (cytosol)
   Genes: Flavobacterium_sp._S21_bc17__testmultiplegenomes.RAST.CDS.556

24. isoheptadecanoyl-phosphatidylserine decarboxylase
   H+ + Phosphatidylserine (15-methyl-hexadecanoyl, iso-C17) -> CO2 + Phosphatidylethanolamine (15-methyl-hexadecanoyl, iso-C17)  (cytosol)
   Genes: Flavobacterium_sp._S21_bc17__testmultiplegenomes.RAST.CDS.2558

25. 1-tetradecanoyl-sn-glycerol 3-phosphate O-acyltransferase (n-C14:0), EC 2.3.1.51
   1-tetradecanoyl-sn-glycerol 3-phosphate + Myristoyl-ACP (n-C14:0ACP) -> acyl carrier protein + 1,2-ditetradecanoyl-sn-glycerol 3-phosphate  (cytosol)
   Genes: (Flavobacterium_sp._S21_bc17__testmultiplegenomes.RAST.CDS.3757 or Flavobacterium_sp._S21_bc17__testmultiplegenomes.RAST.CDS.3784) or Flavobacterium_sp._S21_bc17__testmultiplegenomes.RAST.CDS.3388

26. hexadecanoyl-ACP[acyl-carrier-protein] transferase
   CoA + Palmitoyl-ACP (n-C16:0ACP) <-> acyl carrier protein + Palmitoyl-CoA (n-C16:0CoA)  (cytosol)
   Genes: Flavobacterium_sp._S21_bc17__testmultiplegenomes.RAST.CDS.3190

27. stearyl-ACP[acyl-carrier-protein] transferase
   CoA + Octadecanoyl-ACP (n-C18:0ACP) <-> acyl carrier protein + Stearoyl-CoA (n-C18:0CoA)  (cytosol)
   Genes: Flavobacterium_sp._S21_bc17__testmultiplegenomes.RAST.CDS.3190

28. tetradecanoyl-ACP[acyl-carrier-protein] transferase
   CoA + Myristoyl-ACP (n-C14:0ACP) <-> acyl carrier protein + Tetradecanoyl-CoA (n-C14:0CoA)  (cytosol)
   Genes: Flavobacterium_sp._S21_bc17__testmultiplegenomes.RAST.CDS.3190

29. myristoyl-1-acylglycerol-3-phosphate O-acyltransferase
   1-tetradecanoyl-sn-glycerol 3-phosphate + Tetradecanoyl-CoA (n-C14:0CoA) -> CoA + 1,2-ditetradecanoyl-sn-glycerol 3-phosphate  (cytosol)
   Genes: Flavobacterium_sp._S21_bc17__testmultiplegenomes.RAST.CDS.3388

30. CDP-diacylglycerol synthetase (n-C14:0), EC 2.7.7.41
   CTP + H+ + 1,2-ditetradecanoyl-sn-glycerol 3-phosphate -> CDP-1,2-ditetradecanoylglycerol + Diphosphate  (cytosol)
   Genes: Flavobacterium_sp._S21_bc17__testmultiplegenomes.RAST.CDS.2557

31. Phosphatidylserine syntase (n-C14:0)
   CDP-1,2-ditetradecanoylglycerol + L-serine -> CMP + H+ + phosphatidylserine (ditetradecanoyl, n-C14:0)  (cytosol)
   Genes: Flavobacterium_sp._S21_bc17__testmultiplegenomes.RAST.CDS.556

32. Phosphatidylserine decarboxylase (n-C14:0)
   H+ + phosphatidylserine (ditetradecanoyl, n-C14:0) -> CO2 + phosphatidylethanolamine (ditetradecanoyl, n-C14:0)  (cytosol)
   Genes: Flavobacterium_sp._S21_bc17__testmultiplegenomes.RAST.CDS.2558

33. stearoyl-1-acylglycerol-3-phosphate O-acyltransferase
   1-octadecanoyl-sn-glycerol 3-phosphate + Stearoyl-CoA (n-C18:0CoA) -> CoA + 1,2-dioctadecanoyl-sn-glycerol 3-phosphate  (cytosol)
   Genes: Flavobacterium_sp._S21_bc17__testmultiplegenomes.RAST.CDS.3388

34. CDP-diacylglycerol synthetase (n-C18:0), EC 2.7.7.41
   CTP + H+ + 1,2-dioctadecanoyl-sn-glycerol 3-phosphate -> CDP-1,2-dioctadecanoylglycerol + Diphosphate  (cytosol)
   Genes: Flavobacterium_sp._S21_bc17__testmultiplegenomes.RAST.CDS.2557

35. Phosphatidylglycerol synthase (n-C18:0), EC 2.7.8.5
   CDP-1,2-dioctadecanoylglycerol + Glycerol 3-phosphate -> CMP + H+ + Phosphatidylglycerophosphate (dioctadecanoyl, n-C18:0)  (cytosol)

36. phosphatidylglycerol phosphate phosphatase (n-C18:0), EC 3.1.3.27
   H2O + Phosphatidylglycerophosphate (dioctadecanoyl, n-C18:0) -> Phosphatidylglycerol (dioctadecanoyl, n-C18:0) + phosphate  (cytosol)

37. stearoyl-cardiolipin synthase
   2 Phosphatidylglycerol (dioctadecanoyl, n-C18:0) <-> cardiolipin (tetraoctadecanoyl, n-C18:0) + Glycerol  (cytosol)

38. Glycerol Kinase, EC 2.7.1.30
   ATP + Glycerol -> ADP + Glycerol 3-phosphate + H+  (cytosol)
   Genes: Flavobacterium_sp._S21_bc17__testmultiplegenomes.RAST.CDS.3082

39. glycerol-3-phosphate acyltransferase (C12:0), EC 2.3.1.15
   Dodecanoyl-ACP (n-C12:0ACP) + Glycerol 3-phosphate -> 1-acyl-sn-glycerol 3-phosphate(2-) + acyl carrier protein  (cytosol)
   Genes: Flavobacterium_sp._S21_bc17__testmultiplegenomes.RAST.CDS.1850 or Flavobacterium_sp._S21_bc17__testmultiplegenomes.RAST.CDS.3528

40. 1-tetradecanoyl-sn-glycerol 3-phosphate O-acyltransferase (n-C12:0), EC 2.3.1.51
   1-acyl-sn-glycerol 3-phosphate(2-) + Dodecanoyl-ACP (n-C12:0ACP) -> acyl carrier protein + 1,2-didodecanoyl-sn-glycerol 3-phosphate  (cytosol)
   Genes: Flavobacterium_sp._S21_bc17__testmultiplegenomes.RAST.CDS.3388

41. CDP-diacylglycerol synthetase (n-C12:0), EC 2.7.7.41
   CTP + H+ + 1,2-didodecanoyl-sn-glycerol 3-phosphate -> CDP-1,2-didodecanoylglycerol + Diphosphate  (cytosol)
   Genes: Flavobacterium_sp._S21_bc17__testmultiplegenomes.RAST.CDS.2557

42. Phosphatidylserine syntase (n-C12:0), EC 2.7.8.8
   CDP-1,2-didodecanoylglycerol + L-serine -> CMP + H+ + phosphatidylserine (didodecanoyl, n-C12:0)  (cytosol)
   Genes: Flavobacterium_sp._S21_bc17__testmultiplegenomes.RAST.CDS.556

43. Phosphatidylserine decarboxylase (n-C12:0), EC 4.1.1.65
   H+ + phosphatidylserine (didodecanoyl, n-C12:0) -> CO2 + phosphatidylethanolamine (didodecanoyl, n-C12:0)  (cytosol)
   Genes: Flavobacterium_sp._S21_bc17__testmultiplegenomes.RAST.CDS.2558

44. Lysophospholipase L1 (2-acylglycerophosphotidate, n-C12:0)
   1-acyl-sn-glycerol 3-phosphate(2-) + H2O -> laurate + Glycerol 3-phosphate + H+  (cytosol)
   Genes: Flavobacterium_sp._S21_bc17__testmultiplegenomes.RAST.CDS.2172

45. glycerol-3-phosphate acyltransferase (C14:1), EC 2.3.1.15
   Glycerol 3-phosphate + cis-tetradec-7-enoyl-[acyl-carrier protein] (n-C14:1) -> 1-tetradec-7-enoyl-sn-glycerol 3-phosphate + acyl carrier protein  (cytosol)
   Genes: Flavobacterium_sp._S21_bc17__testmultiplegenomes.RAST.CDS.1850 or Flavobacterium_sp._S21_bc17__testmultiplegenomes.RAST.CDS.3528

46. 1-tetradec-7-enoyl-sn-glycerol 3-phosphate O-acyltransferase (n-C14:1), EC 2.3.1.51
   1-tetradec-7-enoyl-sn-glycerol 3-phosphate + cis-tetradec-7-enoyl-[acyl-carrier protein] (n-C14:1) -> acyl carrier protein + 1,2-ditetradec-7-enoyl-sn-glycerol 3-phosphate  (cytosol)
   Genes: Flavobacterium_sp._S21_bc17__testmultiplegenomes.RAST.CDS.3388

47. CDP-diacylglycerol synthetase (n-C14:1), EC 2.7.7.41
   CTP + H+ + 1,2-ditetradec-7-enoyl-sn-glycerol 3-phosphate -> CDP-1,2-ditetradec-7-enoylglycerol + Diphosphate  (cytosol)
   Genes: Flavobacterium_sp._S21_bc17__testmultiplegenomes.RAST.CDS.2557

48. Phosphatidylserine syntase (n-C14:1)
   CDP-1,2-ditetradec-7-enoylglycerol + L-serine -> CMP + H+ + phosphatidylserine (ditetradec-7-enoyl, n-C14:1)  (cytosol)
   Genes: Flavobacterium_sp._S21_bc17__testmultiplegenomes.RAST.CDS.556

49. Phosphatidylserine decarboxylase (n-C14:1)
   H+ + phosphatidylserine (ditetradec-7-enoyl, n-C14:1) -> CO2 + phosphatidylethanolamine (ditetradec-7-enoyl, n-C14:1)  (cytosol)
   Genes: Flavobacterium_sp._S21_bc17__testmultiplegenomes.RAST.CDS.2558

50. Lysophospholipase L1 (2-acylglycerophosphotidate, n-C14:1)
   1-tetradec-7-enoyl-sn-glycerol 3-phosphate + H2O -> Glycerol 3-phosphate + H+ + tetradecenoate (n-C14:1)  (cytosol)
   Genes: Flavobacterium_sp._S21_bc17__testmultiplegenomes.RAST.CDS.2172

51. glycerol-3-phosphate acyltransferase (C16:0), EC 2.3.1.15
   Glycerol 3-phosphate + Palmitoyl-ACP (n-C16:0ACP) -> 1-hexadecanoyl-sn-glycerol 3-phosphate + acyl carrier protein  (cytosol)
   Genes: Flavobacterium_sp._S21_bc17__testmultiplegenomes.RAST.CDS.3528 or Flavobacterium_sp._S21_bc17__testmultiplegenomes.RAST.CDS.1850

52. palmitoyl-1-acylglycerol-3-phosphate O-acyltransferase
   1-hexadecanoyl-sn-glycerol 3-phosphate + Palmitoyl-CoA (n-C16:0CoA) -> CoA + 1,2-dihexadecanoyl-sn-glycerol 3-phosphate  (cytosol)
   Genes: Flavobacterium_sp._S21_bc17__testmultiplegenomes.RAST.CDS.3388

53. CDP-diacylglycerol synthetase (n-C16:0), EC 2.7.7.41
   CTP + H+ + 1,2-dihexadecanoyl-sn-glycerol 3-phosphate -> CDP-1,2-dihexadecanoylglycerol + Diphosphate  (cytosol)
   Genes: Flavobacterium_sp._S21_bc17__testmultiplegenomes.RAST.CDS.2557

54. Phosphatidylserine syntase (n-C16:0), EC 2.7.8.8
   CDP-1,2-dihexadecanoylglycerol + L-serine -> CMP + H+ + phosphatidylserine (dihexadecanoyl, n-C16:0)  (cytosol)
   Genes: Flavobacterium_sp._S21_bc17__testmultiplegenomes.RAST.CDS.556

55. Phosphatidylserine decarboxylase (n-C16:0), EC 4.1.1.65
   H+ + phosphatidylserine (dihexadecanoyl, n-C16:0) -> CO2 + phosphatidylethanolamine (dihexadecanoyl, n-C16:0)  (cytosol)
   Genes: Flavobacterium_sp._S21_bc17__testmultiplegenomes.RAST.CDS.2558

56. 1-hexadecanoyl-sn-glycerol 3-phosphate O-acyltransferase (n-C16:0), EC 2.3.1.51
   1-hexadecanoyl-sn-glycerol 3-phosphate + Palmitoyl-ACP (n-C16:0ACP) -> acyl carrier protein + 1,2-dihexadecanoyl-sn-glycerol 3-phosphate  (cytosol)
   Genes: Flavobacterium_sp._S21_bc17__testmultiplegenomes.RAST.CDS.3388

57. Lysophospholipase L1 (2-acylglycerophosphotidate, n-C16:0)
   1-hexadecanoyl-sn-glycerol 3-phosphate + H2O -> Glycerol 3-phosphate + H+ + Hexadecanoate (n-C16:0)  (cytosol)
   Genes: Flavobacterium_sp._S21_bc17__testmultiplegenomes.RAST.CDS.2172

58. Glycerol-3-Phosphate Dehydrogenase (NAD), EC 1.1.1.8, 1.1.1.94
   Glycerol 3-phosphate + NAD+ <-> Dihydroxyacetone phosphate + H+ + NADH  (cytosol)
   Genes: Flavobacterium_sp._S21_bc17__testmultiplegenomes.RAST.CDS.3580

59. Alkaline Phosphatase, EC 3.1.3, 3.1.3.1, 3.1.3.2
   Dihydroxyacetone phosphate + H2O -> glycerone + phosphate  (cytosol)
   Genes: Flavobacterium_sp._S21_bc17__testmultiplegenomes.RAST.CDS.616 or Flavobacterium_sp._S21_bc17__testmultiplegenomes.RAST.CDS.1266 or Flavobacterium_sp._S21_bc17__testmultiplegenomes.RAST.CDS.1156 or Flavobacterium_sp._S21_bc17__testmultiplegenomes.RAST.CDS.903 or Flavobacterium_sp._S21_bc17__testmultiplegenomes.RAST.CDS.1657

60. glycerol-3-phosphate dehydrogenase (NADP), EC 1.1.1.94
   Glycerol 3-phosphate + NADP+ -> Dihydroxyacetone phosphate + H+ + NADPH  (cytosol)
   Genes: Flavobacterium_sp._S21_bc17__testmultiplegenomes.RAST.CDS.3580

61. Phosphatidylserine syntase (n-C18:0), EC 2.7.8.8
   CDP-1,2-dioctadecanoylglycerol + L-serine -> CMP + H+ + phosphatidylserine (dioctadecanoyl, n-C18:0)  (cytosol)
   Genes: Flavobacterium_sp._S21_bc17__testmultiplegenomes.RAST.CDS.556

62. Phosphatidylserine decarboxylase (n-C18:0), EC 4.1.1.65
   H+ + phosphatidylserine (dioctadecanoyl, n-C18:0) -> CO2 + phosphatidylethanolamine (dioctadecanoyl, n-C18:0)  (cytosol)
   Genes: Flavobacterium_sp._S21_bc17__testmultiplegenomes.RAST.CDS.2558

63. Phospholipase A1 (phosphatidate, n-C18:0)
   H2O + 1,2-dioctadecanoyl-sn-glycerol 3-phosphate -> 2-octadecanoyl-sn-glycerol 3-phosphate + octadecanoate (n-C18:0)  (cytosol)
   Genes: Flavobacterium_sp._S21_bc17__testmultiplegenomes.RAST.CDS.3185

64. Lysophospholipase L2 (2-acylglycerophosphotidate, n-C18:0), EC 3.1.1.5
   2-octadecanoyl-sn-glycerol 3-phosphate + H2O -> Glycerol 3-phosphate + 2 H+ + octadecanoate (n-C18:0)  (cytosol)
   Genes: Flavobacterium_sp._S21_bc17__testmultiplegenomes.RAST.CDS.2172

65. 1-hexadec-7-enoyl-sn-glycerol 3-phosphate O-acyltransferase (n-C16:1), EC 2.3.1.51
   1-hexadec-9-enoyl-sn-glycerol 3-phosphate + cis-hexadec-9-enoyl-[acyl-carrier protein] (n-C16:1) -> acyl carrier protein + 1,2-dihexadec-9-enoyl-sn-glycerol 3-phosphate  (cytosol)
   Genes: Flavobacterium_sp._S21_bc17__testmultiplegenomes.RAST.CDS.3388

66. CDP-diacylglycerol synthetase (n-C16:1), EC 2.7.7.41
   CTP + H+ + 1,2-dihexadec-9-enoyl-sn-glycerol 3-phosphate -> CDP-1,2-dihexadec-9-enoylglycerol + Diphosphate  (cytosol)
   Genes: Flavobacterium_sp._S21_bc17__testmultiplegenomes.RAST.CDS.2557

67. Phosphatidylserine syntase (n-C16:1), EC 2.7.8.8
   CDP-1,2-dihexadec-9-enoylglycerol + L-serine -> CMP + H+ + phosphatidylserine (dihexadec-9-enoyl, n-C16:1)  (cytosol)
   Genes: Flavobacterium_sp._S21_bc17__testmultiplegenomes.RAST.CDS.556

68. Phosphatidylserine decarboxylase (n-C16:1), EC 4.1.1.65
   H+ + phosphatidylserine (dihexadec-9-enoyl, n-C16:1) -> CO2 + phosphatidylethanolamine (dihexadec-9enoyl, n-C16:1)  (cytosol)
   Genes: Flavobacterium_sp._S21_bc17__testmultiplegenomes.RAST.CDS.2558

69. 1-octadecanoyl-sn-glycerol 3-phosphate O-acyltransferase (n-C18:0), EC 2.3.1.51
   1-octadecanoyl-sn-glycerol 3-phosphate + Octadecanoyl-ACP (n-C18:0ACP) -> acyl carrier protein + 1,2-dioctadecanoyl-sn-glycerol 3-phosphate  (cytosol)
   Genes: Flavobacterium_sp._S21_bc17__testmultiplegenomes.RAST.CDS.3388

70. 1-octadec-7-enoyl-sn-glycerol 3-phosphate O-acyltransferase (n-C18:1), EC 2.3.1.51
   1-octadec-11-enoyl-sn-glycerol 3-phosphate + cis-octadec-11-enoyl-[acyl-carrier protein] (n-C18:1) -> acyl carrier protein + 1,2-dioctadec-11-enoyl-sn-glycerol 3-phosphate  (cytosol)
   Genes: (Flavobacterium_sp._S21_bc17__testmultiplegenomes.RAST.CDS.3757 or Flavobacterium_sp._S21_bc17__testmultiplegenomes.RAST.CDS.3784) or Flavobacterium_sp._S21_bc17__testmultiplegenomes.RAST.CDS.3388

71. CDP-diacylglycerol synthetase (n-C18:1), EC 2.7.7.41
   CTP + H+ + 1,2-dioctadec-11-enoyl-sn-glycerol 3-phosphate -> CDP-1,2-dioctadec-11-enoylglycerol + Diphosphate  (cytosol)
   Genes: Flavobacterium_sp._S21_bc17__testmultiplegenomes.RAST.CDS.2557

72. Phosphatidylserine syntase (n-C18:1), EC 2.7.8.8
   CDP-1,2-dioctadec-11-enoylglycerol + L-serine -> CMP + H+ + phosphatidylserine (dioctadec-11-enoyl, n-C18:1)  (cytosol)
   Genes: Flavobacterium_sp._S21_bc17__testmultiplegenomes.RAST.CDS.556

73. Phosphatidylserine decarboxylase (n-C18:1), EC 4.1.1.65
   H+ + phosphatidylserine (dioctadec-11-enoyl, n-C18:1) -> CO2 + phosphatidylethanolamine (dioctadec-11-enoyl, n-C18:1)  (cytosol)
   Genes: Flavobacterium_sp._S21_bc17__testmultiplegenomes.RAST.CDS.2558

74. diacylglycerol kinase (n-C12:0)
   1,2-Diacyl-sn-glycerol (didodecanoyl, n-C12:0) + ATP -> ADP + H+ + 1,2-didodecanoyl-sn-glycerol 3-phosphate  (cytosol)
   Genes: Flavobacterium_sp._S21_bc17__testmultiplegenomes.RAST.CDS.2287

75. diacylglycerol kinase (n-C14:0)
   1,2-Diacyl-sn-glycerol (ditetradecanoyl, n-C14:0) + ATP -> ADP + H+ + 1,2-ditetradecanoyl-sn-glycerol 3-phosphate  (cytosol)
   Genes: Flavobacterium_sp._S21_bc17__testmultiplegenomes.RAST.CDS.2287

76. diacylglycerol kinase (n-C14:1)
   1,2-Diacyl-sn-glycerol (ditetradec-7-enoyl, n-C14:1) + ATP -> ADP + H+ + 1,2-ditetradec-7-enoyl-sn-glycerol 3-phosphate  (cytosol)
   Genes: Flavobacterium_sp._S21_bc17__testmultiplegenomes.RAST.CDS.2287

77. diacylglycerol kinase (n-C16:0), EC 2.7.1.107
   1,2-Diacyl-sn-glycerol (dihexadecanoyl, n-C16:0) + ATP -> ADP + H+ + 1,2-dihexadecanoyl-sn-glycerol 3-phosphate  (cytosol)
   Genes: Flavobacterium_sp._S21_bc17__testmultiplegenomes.RAST.CDS.2287

78. diacylglycerol kinase (n-C16:1)
   1,2-Diacyl-sn-glycerol (dihexadec-9-enoyl, n-C16:1) + ATP -> ADP + H+ + 1,2-dihexadec-9-enoyl-sn-glycerol 3-phosphate  (cytosol)
   Genes: Flavobacterium_sp._S21_bc17__testmultiplegenomes.RAST.CDS.2287

79. diacylglycerol kinase (n-C18:0)
   1,2-Diacyl-sn-glycerol (dioctadecanoyl, n-C18:0) + ATP -> ADP + H+ + 1,2-dioctadecanoyl-sn-glycerol 3-phosphate  (cytosol)
   Genes: Flavobacterium_sp._S21_bc17__testmultiplegenomes.RAST.CDS.2287

80. diacylglycerol kinase (n-C18:1)
   1,2-Diacyl-sn-glycerol (dioctadec-11-enoyl, n-C18:1) + ATP -> ADP + H+ + 1,2-dioctadec-11-enoyl-sn-glycerol 3-phosphate  (cytosol)
   Genes: Flavobacterium_sp._S21_bc17__testmultiplegenomes.RAST.CDS.2287

81. Glycerophosphodiester Phosphodiesterase (Glycerophosphocholine), EC 3.1.4.2, 3.1.4.46
   sn-Glycero-3-phosphocholine + H2O -> Choline + Glycerol 3-phosphate + H+  (cytosol)
   Genes: Flavobacterium_sp._S21_bc17__testmultiplegenomes.RAST.CDS.676 or Flavobacterium_sp._S21_bc17__testmultiplegenomes.RAST.CDS.182

82. Glycerophosphodiester phosphodiesterase (Glycerophosphoserine), EC 3.1.4.46
   Glycerophosphoserine + H2O -> Glycerol 3-phosphate + H+ + L-serine  (cytosol)
   Genes: Flavobacterium_sp._S21_bc17__testmultiplegenomes.RAST.CDS.182 or Flavobacterium_sp._S21_bc17__testmultiplegenomes.RAST.CDS.676

83. anteisoheptadecanoyl-Diacylglycerol kinase
   1,2-Dianteisoheptadecanoyl-sn-glycerol + ATP -> ADP + H+ + 1,2-dianteisoheptadecanoyl-sn-glycerol 3-phosphate (14-methyl-hexadecanoyl, anteiso-C17)  (cytosol)
   Genes: Flavobacterium_sp._S21_bc17__testmultiplegenomes.RAST.CDS.2287

84. anteisopentadecanoyl-Diacylglycerol kinase
   1,2-Dianteisopentadecanoyl-sn-glycerol + ATP -> ADP + H+ + 1,2-dianteisopentadecanoyl-sn-glycerol 3-phosphate (12-methyl-tetradecanoyl, anteiso-C15)  (cytosol)
   Genes: Flavobacterium_sp._S21_bc17__testmultiplegenomes.RAST.CDS.2287

85. isoheptadecanoyl-Diacylglycerol kinase
   1,2-Diisoheptadecanoyl-sn-glycerol + ATP -> ADP + H+ + 1,2-diisoheptadecanoyl-sn-glycerol 3-phosphate (15-methyl-hexadecanoyl, iso-C17)  (cytosol)
   Genes: Flavobacterium_sp._S21_bc17__testmultiplegenomes.RAST.CDS.2287

86. isohexadecanoyl-Diacylglycerol kinase
   1,2-Diisohexadecanoyl-sn-glycerol + ATP -> ADP + H+ + 1,2-diisohexadecanoyl-sn-glycerol 3-phosphate (14-methyl-pentadecanoyl, iso-C16)  (cytosol)
   Genes: Flavobacterium_sp._S21_bc17__testmultiplegenomes.RAST.CDS.2287

87. isopentadecanoyl-Diacylglycerol kinase
   1,2-Diisopentadecanoyl-sn-glycerol + ATP -> ADP + H+ + 1,2-diisopentadecanoyl-sn-glycerol 3-phosphate (13-methyl-tetradecanoyl, iso-C15)  (cytosol)
   Genes: Flavobacterium_sp._S21_bc17__testmultiplegenomes.RAST.CDS.2287

88. isotetradecanoyl-Diacylglycerol kinase
   1,2-Diisotetradecanoyl-sn-glycerol + ATP -> ADP + H+ + 1,2-diisotetradecanoyl-sn-glycerol 3-phosphate (12-methyl-tridecanoyl, iso-C14)  (cytosol)
   Genes: Flavobacterium_sp._S21_bc17__testmultiplegenomes.RAST.CDS.2287

89. Lysophospholipase L1 (2-acylglycerophosphotidate, n-C14:0)
   1-tetradecanoyl-sn-glycerol 3-phosphate + H2O -> Glycerol 3-phosphate + H+ + tetradecanoate (n-C14:0)  (cytosol)
   Genes: Flavobacterium_sp._S21_bc17__testmultiplegenomes.RAST.CDS.2172

90. Lysophospholipase L1 (2-acylglycerophosphotidate, n-C16:1)
   1-hexadec-9-enoyl-sn-glycerol 3-phosphate + H2O -> Glycerol 3-phosphate + H+ + Hexadecenoate (n-C16:1)  (cytosol)
   Genes: Flavobacterium_sp._S21_bc17__testmultiplegenomes.RAST.CDS.2172

91. Lysophospholipase L1 (2-acylglycerophosphotidate, n-C18:0)
   1-octadecanoyl-sn-glycerol 3-phosphate + H2O -> Glycerol 3-phosphate + H+ + octadecanoate (n-C18:0)  (cytosol)
   Genes: Flavobacterium_sp._S21_bc17__testmultiplegenomes.RAST.CDS.2172

92. Lysophospholipase L1 (2-acylglycerophosphotidate, n-C18:1)
   1-octadec-11-enoyl-sn-glycerol 3-phosphate + H2O -> Glycerol 3-phosphate + H+ + octadecenoate (n-C18:1)  (cytosol)
   Genes: Flavobacterium_sp._S21_bc17__testmultiplegenomes.RAST.CDS.2172

93. Lysophospholipase L1 (2-acylglycerophosphoethanolamine, n-C12:0)
   1-Acyl-sn-glycero-3-phosphoethanolamine (n-C12:0) + H2O -> laurate + sn-Glycero-3-phosphoethanolamine + H+  (cytosol)
   Genes: Flavobacterium_sp._S21_bc17__testmultiplegenomes.RAST.CDS.2172

94. Glycerophosphodiester phosphodiesterase (Glycerophosphoethanolamine), EC 3.1.4.2, 3.1.4.46
   sn-Glycero-3-phosphoethanolamine + H2O -> Ethanolamine + Glycerol 3-phosphate + H+  (cytosol)
   Genes: Flavobacterium_sp._S21_bc17__testmultiplegenomes.RAST.CDS.676 or Flavobacterium_sp._S21_bc17__testmultiplegenomes.RAST.CDS.182

95. Lysophospholipase L1 (2-acylglycerophosphoethanolamine, n-C14:0)
   1-Acyl-sn-glycero-3-phosphoethanolamine (n-C14:0) + H2O -> sn-Glycero-3-phosphoethanolamine + H+ + tetradecanoate (n-C14:0)  (cytosol)
   Genes: Flavobacterium_sp._S21_bc17__testmultiplegenomes.RAST.CDS.2172

96. Lysophospholipase L1 (2-acylglycerophosphoethanolamine, n-C14:1)
   1-Acyl-sn-glycero-3-phosphoethanolamine (n-C14:1) + H2O -> sn-Glycero-3-phosphoethanolamine + H+ + tetradecenoate (n-C14:1)  (cytosol)
   Genes: Flavobacterium_sp._S21_bc17__testmultiplegenomes.RAST.CDS.2172

97. Lysophospholipase L1 (2-acylglycerophosphoethanolamine, n-C16:0)
   1-Acyl-sn-glycero-3-phosphoethanolamine (n-C16:0) + H2O -> sn-Glycero-3-phosphoethanolamine + H+ + Hexadecanoate (n-C16:0)  (cytosol)
   Genes: Flavobacterium_sp._S21_bc17__testmultiplegenomes.RAST.CDS.2172

98. Lysophospholipase L1 (2-acylglycerophosphoethanolamine, n-C16:1)
   1-Acyl-sn-glycero-3-phosphoethanolamine (n-C16:1) + H2O -> sn-Glycero-3-phosphoethanolamine + H+ + Hexadecenoate (n-C16:1)  (cytosol)
   Genes: Flavobacterium_sp._S21_bc17__testmultiplegenomes.RAST.CDS.2172

99. Lysophospholipase L1 (2-acylglycerophosphoglycerol, n-C12:0)
   1-Acyl-sn-glycero-3-phosphoglycerol (n-C12:0) + H2O -> laurate + Glycerophosphoglycerol + H+  (cytosol)
   Genes: Flavobacterium_sp._S21_bc17__testmultiplegenomes.RAST.CDS.2172

100. Glycerophosphodiester phosphodiesterase (Glycerophosphoglycerol), EC 3.1.4.46
   Glycerophosphoglycerol + H2O -> Glycerol 3-phosphate + Glycerol + H+  (cytosol)
   Genes: Flavobacterium_sp._S21_bc17__testmultiplegenomes.RAST.CDS.182 or Flavobacterium_sp._S21_bc17__testmultiplegenomes.RAST.CDS.676

101. Lysophospholipase L1 (2-acylglycerophosphoglycerol, n-C14:0)
   1-Acyl-sn-glycero-3-phosphoglycerol (n-C14:0) + H2O -> Glycerophosphoglycerol + H+ + tetradecanoate (n-C14:0)  (cytosol)
   Genes: Flavobacterium_sp._S21_bc17__testmultiplegenomes.RAST.CDS.2172

102. Lysophospholipase L1 (2-acylglycerophosphoglycerol, n-C14:1)
   1-Acyl-sn-glycero-3-phosphoglycerol (n-C14:1) + H2O -> Glycerophosphoglycerol + H+ + tetradecenoate (n-C14:1)  (cytosol)
   Genes: Flavobacterium_sp._S21_bc17__testmultiplegenomes.RAST.CDS.2172

103. Lysophospholipase L1 (2-acylglycerophosphoglycerol, n-C16:0)
   1-Acyl-sn-glycero-3-phosphoglycerol (n-C16:0) + H2O -> Glycerophosphoglycerol + H+ + Hexadecanoate (n-C16:0)  (cytosol)
   Genes: Flavobacterium_sp._S21_bc17__testmultiplegenomes.RAST.CDS.2172

104. Lysophospholipase L1 (2-acylglycerophosphoglycerol, n-C16:1)
   1-Acyl-sn-glycero-3-phosphoglycerol (n-C16:1) + H2O -> Glycerophosphoglycerol + H+ + Hexadecenoate (n-C16:1)  (cytosol)
   Genes: Flavobacterium_sp._S21_bc17__testmultiplegenomes.RAST.CDS.2172

105. Lysophospholipase L1 (2-acylglycerophosphoglycerol, n-C18:0)
   1-Acyl-sn-glycero-3-phosphoglycerol (n-C18:0) + H2O -> Glycerophosphoglycerol + H+ + octadecanoate (n-C18:0)  (cytosol)
   Genes: Flavobacterium_sp._S21_bc17__testmultiplegenomes.RAST.CDS.2172

106. Lysophospholipase L1 (2-acylglycerophosphoglycerol, n-C18:1)
   1-Acyl-sn-glycero-3-phosphoglycerol (n-C18:1) + H2O -> Glycerophosphoglycerol + H+ + octadecenoate (n-C18:1)  (cytosol)
   Genes: Flavobacterium_sp._S21_bc17__testmultiplegenomes.RAST.CDS.2172

107. Lysophospholipase L2 (2-acylglycerophosphotidate, n-C12:0), EC 3.1.1.5
   2-dodecanoyl-sn-glycerol 3-phosphate + H2O -> laurate + Glycerol 3-phosphate + 2 H+  (cytosol)
   Genes: Flavobacterium_sp._S21_bc17__testmultiplegenomes.RAST.CDS.2172

108. Lysophospholipase L2 (2-acylglycerophosphotidate, n-C14:0), EC 3.1.1.5
   2-tetradecanoyl-sn-glycerol 3-phosphate + H2O -> Glycerol 3-phosphate + 2 H+ + tetradecanoate (n-C14:0)  (cytosol)
   Genes: Flavobacterium_sp._S21_bc17__testmultiplegenomes.RAST.CDS.2172

109. Lysophospholipase L2 (2-acylglycerophosphotidate, n-C14:1), EC 3.1.1.5
   2-tetradec-7-enoyl-sn-glycerol 3-phosphate + H2O -> Glycerol 3-phosphate + 2 H+ + tetradecenoate (n-C14:1)  (cytosol)
   Genes: Flavobacterium_sp._S21_bc17__testmultiplegenomes.RAST.CDS.2172

110. Lysophospholipase L2 (2-acylglycerophosphotidate, n-C16:0), EC 3.1.1.5
   2-hexadecanoyl-sn-glycerol 3-phosphate + H2O -> Glycerol 3-phosphate + 2 H+ + Hexadecanoate (n-C16:0)  (cytosol)
   Genes: Flavobacterium_sp._S21_bc17__testmultiplegenomes.RAST.CDS.2172

111. Lysophospholipase L2 (2-acylglycerophosphotidate, n-C16:1)
   2-hexadec-9-enoyl-sn-glycerol 3-phosphate + H2O -> Glycerol 3-phosphate + 2 H+ + Hexadecenoate (n-C16:1)  (cytosol)
   Genes: Flavobacterium_sp._S21_bc17__testmultiplegenomes.RAST.CDS.2172

112. Lysophospholipase L2 (2-acylglycerophosphotidate, n-C18:1)
   2-octadec-11-enoyl-sn-glycerol 3-phosphate + H2O -> Glycerol 3-phosphate + 2 H+ + octadecenoate (n-C18:1)  (cytosol)
   Genes: Flavobacterium_sp._S21_bc17__testmultiplegenomes.RAST.CDS.2172

113. Lysophospholipase L2 (2-acylglycerophosphoethanolamine, n-C12:0)
   2-Acyl-sn-glycero-3-phosphoethanolamine (n-C12:0) + H2O -> laurate + sn-Glycero-3-phosphoethanolamine + H+  (cytosol)
   Genes: Flavobacterium_sp._S21_bc17__testmultiplegenomes.RAST.CDS.2172

114. Lysophospholipase L2 (2-acylglycerophosphoethanolamine, n-C14:0)
   2-Acyl-sn-glycero-3-phosphoethanolamine (n-C14:0) + H2O -> sn-Glycero-3-phosphoethanolamine + H+ + tetradecanoate (n-C14:0)  (cytosol)
   Genes: Flavobacterium_sp._S21_bc17__testmultiplegenomes.RAST.CDS.2172

115. Lysophospholipase L2 (2-acylglycerophosphoethanolamine, n-C14:1)
   2-Acyl-sn-glycero-3-phosphoethanolamine (n-C14:1) + H2O -> sn-Glycero-3-phosphoethanolamine + H+ + tetradecenoate (n-C14:1)  (cytosol)
   Genes: Flavobacterium_sp._S21_bc17__testmultiplegenomes.RAST.CDS.2172

116. Lysophospholipase L2 (2-acylglycerophosphoethanolamine, n-C16:0), EC 3.1.1.5
   2-Acyl-sn-glycero-3-phosphoethanolamine (n-C16:0) + H2O -> sn-Glycero-3-phosphoethanolamine + H+ + Hexadecanoate (n-C16:0)  (cytosol)
   Genes: Flavobacterium_sp._S21_bc17__testmultiplegenomes.RAST.CDS.2172

117. Lysophospholipase L2 (2-acylglycerophosphoethanolamine, n-C16:1)
   2-Acyl-sn-glycero-3-phosphoethanolamine (n-C16:1) + H2O -> sn-Glycero-3-phosphoethanolamine + H+ + Hexadecenoate (n-C16:1)  (cytosol)
   Genes: Flavobacterium_sp._S21_bc17__testmultiplegenomes.RAST.CDS.2172

118. Lysophospholipase L2 (2-acylglycerophosphoethanolamine, n-C18:0), EC 3.1.1.5
   2-Acyl-sn-glycero-3-phosphoethanolamine (n-C18:0) + H2O -> sn-Glycero-3-phosphoethanolamine + H+ + octadecanoate (n-C18:0)  (cytosol)
   Genes: Flavobacterium_sp._S21_bc17__testmultiplegenomes.RAST.CDS.2172

119. Lysophospholipase L2 (2-acylglycerophosphoethanolamine, n-C18:1)
   2-Acyl-sn-glycero-3-phosphoethanolamine (n-C18:1) + H2O -> sn-Glycero-3-phosphoethanolamine + H+ + octadecenoate (n-C18:1)  (cytosol)
   Genes: Flavobacterium_sp._S21_bc17__testmultiplegenomes.RAST.CDS.2172

120. Lysophospholipase L2 (2-acylglycerophosphoglycerol, n-C12:0)
   2-Acyl-sn-glycero-3-phosphoglycerol (n-C12:0) + H2O -> laurate + Glycerophosphoglycerol + H+  (cytosol)
   Genes: Flavobacterium_sp._S21_bc17__testmultiplegenomes.RAST.CDS.2172

121. Lysophospholipase L2 (2-acylglycerophosphoglycerol, n-C14:0)
   2-Acyl-sn-glycero-3-phosphoglycerol (n-C14:0) + H2O -> Glycerophosphoglycerol + H+ + tetradecanoate (n-C14:0)  (cytosol)
   Genes: Flavobacterium_sp._S21_bc17__testmultiplegenomes.RAST.CDS.2172

122. Lysophospholipase L2 (2-acylglycerophosphoglycerol, n-C14:1)
   2-Acyl-sn-glycero-3-phosphoglycerol (n-C14:1) + H2O -> Glycerophosphoglycerol + H+ + tetradecenoate (n-C14:1)  (cytosol)
   Genes: Flavobacterium_sp._S21_bc17__testmultiplegenomes.RAST.CDS.2172

123. Lysophospholipase L2 (2-acylglycerophosphoglycerol, n-C16:0)
   2-Acyl-sn-glycero-3-phosphoglycerol (n-C16:0) + H2O -> Glycerophosphoglycerol + H+ + Hexadecanoate (n-C16:0)  (cytosol)
   Genes: Flavobacterium_sp._S21_bc17__testmultiplegenomes.RAST.CDS.2172

124. Lysophospholipase L2 (2-acylglycerophosphoglycerol, n-C16:1)
   2-Acyl-sn-glycero-3-phosphoglycerol (n-C16:1) + H2O -> Glycerophosphoglycerol + H+ + Hexadecenoate (n-C16:1)  (cytosol)
   Genes: Flavobacterium_sp._S21_bc17__testmultiplegenomes.RAST.CDS.2172

125. Lysophospholipase L2 (2-acylglycerophosphoglycerol, n-C18:0)
   2-Acyl-sn-glycero-3-phosphoglycerol (n-C18:0) + H2O -> Glycerophosphoglycerol + H+ + octadecanoate (n-C18:0)  (cytosol)
   Genes: Flavobacterium_sp._S21_bc17__testmultiplegenomes.RAST.CDS.2172

126. Lysophospholipase L2 (2-acylglycerophosphoglycerol, n-C18:1)
   2-Acyl-sn-glycero-3-phosphoglycerol (n-C18:1) + H2O -> Glycerophosphoglycerol + H+ + octadecenoate (n-C18:1)  (cytosol)
   Genes: Flavobacterium_sp._S21_bc17__testmultiplegenomes.RAST.CDS.2172

127. Malonyl-ACP synthase
   Acetoacetyl-ACP + CO2 + CoA -> Acetyl-CoA + H+ + Malonyl-[acyl-carrier protein]  (cytosol)
   Genes: Flavobacterium_sp._S21_bc17__testmultiplegenomes.RAST.CDS.354 or Flavobacterium_sp._S21_bc17__testmultiplegenomes.RAST.CDS.605 or Flavobacterium_sp._S21_bc17__testmultiplegenomes.RAST.CDS.3471

Subsystem: Glycerophospholipid metabolism